Benzoate degradation in Methanoculleus bourgensis (strain ATCC 43281 / DSM 3045 / OCM 15 / MS2)
Subsystem of Path2Models BMID000000142677, a genome-scale metabolic model of Methanoculleus bourgensis (strain ATCC 43281 / DSM 3045 / OCM 15 / MS2). It holds 1 reaction and 1 gene.
The model assigns no subsystems; reactions are grouped by the KEGG pathway of their KEGG reaction, so a group may be only a fragment of its pathway. Arrows are two-way because the pipeline did not curate directions.

1. Acetyl-CoA:acetyl-CoA C-acetyltransferase (MNXR341_i), EC 2.3.1.16, 2.3.1.9
   CoA + acetoacetyl-CoA(4-) <-> 2 acetyl-CoA(4-)  (intracellular)
   Genes: BN140_RS12395